B_vulgatus (behzadk/ParaGEM): Glycolysis / Gluconeogenesis
Organism: an organism or community that the file does not name
17 reactions and 25 genes.
The model file names no subsystems; reactions are grouped by the subsystem or pathway that their identifiers have in BiGG, VMH, KEGG or MetaCyc, so a group may be only a fragment of its pathway.

reaction | equation | compartment | EC | gene rule | PMID
Alcohol dehydrogenase (ethanol, NADP) | Ethanol + NADP+ <-> Acetaldehyde + H+ + NADPH | cytosol | 1.1.1.1, 1.1.1.184, 1.1.1.2 | ABR38464_1 or ABR41381_1 | -
Enolase | D-Glycerate 2-phosphate <-> H2O + Phosphoenolpyruvate | cytosol | 4.2.1.11 | ABR40293_1 | -
Pyruvate kinase | ADP + H+ + Phosphoenolpyruvate -> ATP + Pyruvate | cytosol | 2.7.1.40 | ABR38571_1 or ABR38741_1 | -
Glycine-cleavage complex | NAD+ + Dihydrolipolprotein -> H+ + NADH + Lipoylprotein | cytosol | 1.8.1.4 | ABR38800_1 | -
Hexokinase (D-glucose:ATP) | ATP + D-Glucose -> ADP + D-Glucose 6-phosphate + H+ | cytosol | 2.7.1.2 | ABR37919_1 | -
Glucose-6-phosphate isomerase | D-Glucose 6-phosphate <-> D-Fructose 6-phosphate | cytosol | 5.3.1.9 | ABR41711_1 | -
Phosphofructokinase | ATP + D-Fructose 6-phosphate -> ADP + D-Fructose 1,6-bisphosphate + H+ | cytosol | 2.7.1.11 | ABR38733_1 or ABR39608_1 | -
Fructose-bisphosphate aldolase | D-Fructose 1,6-bisphosphate <-> Dihydroxyacetone phosphate + Glyceraldehyde 3-phosphate | cytosol | 4.1.2.13 | ABR39352_1 or ABR41140_1 | -
Triose-phosphate isomerase | Dihydroxyacetone phosphate <-> Glyceraldehyde 3-phosphate | cytosol | 5.3.1.1 | ABR38176_1 or ABR39867_1 | - Closed in the default model.
Glyceraldehyde-3-phosphate dehydrogenase | Glyceraldehyde 3-phosphate + NAD+ + Phosphate <-> 3-Phospho-D-glyceroyl phosphate + H+ + NADH | cytosol | 1.2.1.59 | ABR41198_1 | -
Phosphoglycerate kinase | 3-Phospho-D-glycerate + ATP <-> 3-Phospho-D-glyceroyl phosphate + ADP | cytosol | 2.7.2.3 | ABR39867_1 | -
Fructose-bisphosphatase | D-Fructose 1,6-bisphosphate + H2O -> D-Fructose 6-phosphate + Phosphate | cytosol | 3.1.3.11 | ABR40540_1 | -
Phosphofructokinase (ppi-dependent | D-Fructose 6-phosphate + Diphosphate -> D-Fructose 1,6-bisphosphate + H+ + Phosphate | cytosol | 2.7.1.90 | ABR39945_1 | -
Phosphoglycerate mutase | D-Glycerate 2-phosphate <-> 3-Phospho-D-glycerate | cytosol | 5.4.2.12 | ABR39064_1 or ABR39570_1 or ABR39716_1 or ABR41139_1 or ABR41424_1 | -
Glycogen phosphorylase | Glycogen + Phosphate -> D-Glucose 1-phosphate | cytosol | - | ABR40424_1 or ABR41177_1 | -
Glucose-1-phosphate adenylyltransferase | ATP + D-Glucose 1-phosphate + H+ -> ADPglucose + Diphosphate | cytosol | 2.7.7.27 | - | -
Glycogen synthase (ADPGlc) | ADPglucose -> ADP + Glycogen + H+ | cytosol | 2.4.1.21 | ABR40536_1 | -

Genes: ABR38464_1, ABR41381_1, ABR40293_1, ABR39352_1, ABR41140_1, ABR40540_1, ABR41198_1, ABR38800_1, ABR40424_1, ABR41177_1, ABR40536_1, ABR37919_1, ABR38733_1, ABR39608_1, ABR39945_1, ABR41711_1, ABR39867_1, ABR39064_1, ABR39570_1, ABR39716_1, ABR41139_1, ABR41424_1, ABR38571_1, ABR38741_1, ABR38176_1